# beta-Alanine metabolism - Acinetobacter sp. TGL-Y2
KEGG pathway acv00410
Organism: Acinetobacter sp. TGL-Y2 (Prokaryotes > Bacteria > other Gammaproteobacteria > Acinetobacter)
Derived from the reference map by orthology, which does not show that the pathway is active here.
Class: Metabolism > Metabolism of other amino acids

Reactions
- Propanoyl-CoA <=> Propenoyl-CoA. Electron-transferring flavoprotein + Propanoyl-CoA <=> Reduced electron-transferring flavoprotein + Propenoyl-CoA (R04432, EC 1.3.8.1). Catalysed by butyryl-CoA dehydrogenase: AMD27_09435.
- Propenoyl-CoA <=> 3-Hydroxypropionyl-CoA. 3-Hydroxypropionyl-CoA <=> Propenoyl-CoA + H2O (R03045, EC 4.2.1.17). Catalysed by enoyl-CoA hydratase: AMD27_09430; 3-hydroxyacyl-CoA dehydrogenase / enoyl-CoA hydratase / 3-hydroxybutyryl-CoA epimerase: AMD27_03115; 3-hydroxyacyl-CoA dehydrogenase / enoyl-CoA hydratase / 3-hydroxybutyryl-CoA epimerase / enoyl-CoA isomerase: fadB (AMD27_01340), AMD27_05720.
- 3-Oxopropanoate => Acetyl-CoA. 3-Oxopropanoate + CoA + NAD+ <=> Acetyl-CoA + CO2 + NADH + H+ (R00705, EC 1.2.1.18, 1.2.1.27). Catalysed by malonate-semialdehyde dehydrogenase (acetylating) / methylmalonate-semialdehyde dehydrogenase: AMD27_09450.
- 3-Oxopropanoate => Acetyl-CoA. 3-Oxopropanoate + CoA + NADP+ <=> Acetyl-CoA + CO2 + NADPH + H+ (R00706, EC 1.2.1.18). Catalysed by malonate-semialdehyde dehydrogenase (acetylating) / methylmalonate-semialdehyde dehydrogenase: AMD27_09450.
- beta-Alanine => Pantothenate. ATP + (R)-Pantoate + beta-Alanine <=> AMP + Diphosphate + Pantothenate (R02473, EC 6.3.2.1). Catalysed by pantoate--beta-alanine ligase: AMD27_02665.
- L-Aspartate => beta-Alanine. L-Aspartate <=> beta-Alanine + CO2 (R00489, EC 4.1.1.11). Catalysed by aspartate 1-decarboxylase: AMD27_04460.
- 3-Aminopropanal => beta-Alanine. 3-Aminopropanal + NAD+ + H2O <=> beta-Alanine + NADH + H+ (R00904, EC 1.2.1.3). Catalysed by aldehyde dehydrogenase (NAD+): AMD27_06735.
- 4-Aminobutyraldehyde => 4-Aminobutanoate. 4-Aminobutyraldehyde + NAD+ + H2O <=> 4-Aminobutanoate + NADH + H+ (R02549, EC 1.2.1.3). Catalysed by aldehyde dehydrogenase (NAD+): AMD27_06735.
